Nucleotide metabolism - Butyricimonas virosa
KEGG pathway bvir01232
Organism: Butyricimonas virosa (Prokaryotes > Bacteria > Bacteroidota > Butyricimonas)
The steps and any description are KEGG's general ones. This genome's genes are matched to them by orthology.
Class: Pathway map

## Guanine ribonucleotide biosynthesis, IMP => GDP,GTP (module M00050, partly present)
1. IMP => Xanthosine 5'-phosphate. IMP + NAD+ + H2O <=> Xanthosine 5'-phosphate + NADH + H+ (R01130, EC 1.1.1.205). Catalysed by IMP dehydrogenase: I6J59_13915.
2. Xanthosine 5'-phosphate => GMP. ATP + Xanthosine 5'-phosphate + Ammonia <=> AMP + Diphosphate + GMP (R01230, EC 6.3.5.2). Catalysed by GMP synthase (glutamine-hydrolysing): guaA (I6J59_11825). Alternatively: ATP + Xanthosine 5'-phosphate + L-Glutamine + H2O <=> AMP + Diphosphate + GMP + L-Glutamate (R01231, EC 6.3.5.2). Catalysed by GMP synthase (glutamine-hydrolysing): guaA.
3. GMP <=> GDP. ATP + GMP <=> ADP + GDP (R00332, EC 2.7.4.8). Catalysed by guanylate kinase: gmk (I6J59_01890).
4. GDP <=> GTP. Reaction R00330. No gene is listed for this step.

## Adenine ribonucleotide degradation, AMP => Urate (module M00958, partly present)
1. AMP => IMP. Reaction R00181. No gene is listed for this step.
2. IMP => Inosine. IMP + H2O <=> Inosine + Orthophosphate (R01126, EC 3.1.3.5). Catalysed by 5'-nucleotidase / UDP-sugar diphosphatase: I6J59_17720.
3. From the substrate of step 1: AMP => Adenosine. AMP + H2O <=> Adenosine + Orthophosphate (R00183, EC 3.1.3.5). Catalysed by 5'-nucleotidase / UDP-sugar diphosphatase: I6J59_17720.
4. Adenosine => Inosine. Adenosine + H2O <=> Inosine + Ammonia (R01560, EC 3.5.4.4). Catalysed by purine-nucleoside/S-methyl-5'-thioadenosine phosphorylase / adenosine deaminase: pgeF (I6J59_18775).
5. Inosine <=> Hypoxanthine. Inosine + Orthophosphate <=> Hypoxanthine + alpha-D-Ribose 1-phosphate (R01863, EC 2.4.2.1). Catalysed by purine-nucleoside phosphorylase: I6J59_18755; purine-nucleoside/S-methyl-5'-thioadenosine phosphorylase / adenosine deaminase: pgeF.
6. Hypoxanthine => Xanthine. Reaction R01768 or R01769. No gene is listed for this step.
7. Xanthine => Urate. Reaction R02103 or R02107. No gene is listed for this step.

## Adenine ribonucleotide biosynthesis, IMP => ADP,ATP (module M00049, partly present)
1. IMP => N6-(1,2-Dicarboxyethyl)-AMP. GTP + IMP + L-Aspartate <=> GDP + Orthophosphate + N6-(1,2-Dicarboxyethyl)-AMP (R01135, EC 6.3.4.4). Catalysed by adenylosuccinate synthase: I6J59_17065.
2. N6-(1,2-Dicarboxyethyl)-AMP => AMP. N6-(1,2-Dicarboxyethyl)-AMP <=> Fumarate + AMP (R01083, EC 4.3.2.2). Catalysed by adenylosuccinate lyase: purB (I6J59_13355).
3. AMP <=> ADP. ATP + AMP <=> 2 ADP (R00127, EC 2.7.4.3). Catalysed by adenylate kinase: I6J59_11585.
4. ADP <=> ATP. Reaction R00331. No gene is listed for this step.

## Pyrimidine ribonucleotide biosynthesis, UMP => UDP/UTP,CDP/CTP (module M00052, partly present)
1. UMP <=> UDP. ATP + UMP <=> ADP + UDP (R00158, EC 2.7.4.22). Catalysed by uridylate kinase: I6J59_02805.
2. UDP <=> UTP. Reaction R00156. No gene is listed for this step.
3. UTP => CTP. ATP + UTP + Ammonia <=> ADP + Orthophosphate + CTP (R00571, EC 6.3.4.2). Catalysed by CTP synthase: I6J59_05795. Alternatively: ATP + UTP + L-Glutamine + H2O <=> ADP + Orthophosphate + CTP + L-Glutamate (R00573, EC 6.3.4.2). Catalysed by CTP synthase: I6J59_05795.
4. CTP <=> CDP. Reaction R00570. No gene is listed for this step.

## Guanine ribonucleotide degradation, GMP => Urate (module M00959, partly present)
1. GMP => Guanosine. GMP + H2O <=> Guanosine + Orthophosphate (R01227, EC 3.1.3.5). Catalysed by 5'-nucleotidase / UDP-sugar diphosphatase: I6J59_17720.
2. Guanosine <=> Guanine. Guanosine + Orthophosphate <=> Guanine + alpha-D-Ribose 1-phosphate (R02147, EC 2.4.2.1). Catalysed by purine-nucleoside phosphorylase: I6J59_18755; purine-nucleoside/S-methyl-5'-thioadenosine phosphorylase / adenosine deaminase: pgeF.
3. Guanine => Xanthine. Guanine + H2O <=> Xanthine + Ammonia (R01676, EC 3.5.4.3). Catalysed by guanine deaminase: I6J59_14225.
4. Xanthine => Urate. Reaction R02103 or R02107. No gene is listed for this step.

## Further reactions
- ADP => dADP. dADP + Thioredoxin disulfide + H2O <=> Thioredoxin + ADP (R02017, EC 1.17.4.1). Catalysed by ribonucleoside-diphosphate reductase alpha chain: I6J59_01485.
- GDP => dGDP. dGDP + Thioredoxin disulfide + H2O <=> GDP + Thioredoxin (R02019, EC 1.17.4.1). Catalysed by ribonucleoside-diphosphate reductase alpha chain: I6J59_01485.
- CDP => dCDP. dCDP + Thioredoxin disulfide + H2O <=> Thioredoxin + CDP (R02024, EC 1.17.4.1). Catalysed by ribonucleoside-diphosphate reductase alpha chain: I6J59_01485.
- UDP <=> dUDP. dUDP + Thioredoxin disulfide + H2O <=> Thioredoxin + UDP (R02018, EC 1.17.4.1). Catalysed by ribonucleoside-diphosphate reductase alpha chain: I6J59_01485.
- dUTP => dUMP. dUTP + H2O <=> dUMP + Diphosphate (R02100, EC 3.6.1.23). Catalysed by dUTP diphosphatase: dut (I6J59_03045).
- dUMP => dTMP. dUMP + 5,10-Methylenetetrahydrofolate <=> Dihydrofolate + dTMP (R02101, EC 2.1.1.45). Catalysed by thymidylate synthase: I6J59_07090.
- AMP => Adenine. AMP + H2O <=> Adenine + D-Ribose 5-phosphate (R00182, EC 3.2.2.4). Catalysed by AMP nucleosidase: I6J59_07220.
- Adenine => Hypoxanthine. Adenine + H2O <=> Hypoxanthine + Ammonia (R01244, EC 3.5.4.2). Catalysed by adenine deaminase: ade (I6J59_03010).
- Hypoxanthine => IMP. IMP + Diphosphate <=> Hypoxanthine + 5-Phospho-alpha-D-ribose 1-diphosphate (R01132, EC 2.4.2.8). Catalysed by hypoxanthine phosphoribosyltransferase: I6J59_08840.
- dGTP => Deoxyguanosine. dGTP + H2O <=> Deoxyguanosine + Triphosphate (R01856, EC 3.1.5.1). Catalysed by dGTPase: I6J59_17400.
- dGMP => Deoxyguanosine. dGMP + H2O <=> Deoxyguanosine + Orthophosphate (R01968, EC 3.1.3.5). Catalysed by 5'-nucleotidase / UDP-sugar diphosphatase: I6J59_17720.
- Deoxyguanosine <=> Guanine. Deoxyguanosine + Orthophosphate <=> Guanine + 2-Deoxy-D-ribose 1-phosphate (R01969, EC 2.4.2.1). Catalysed by purine-nucleoside phosphorylase: I6J59_18755.
- Guanine => GMP. GMP + Diphosphate <=> Guanine + 5-Phospho-alpha-D-ribose 1-diphosphate (R01229, EC 2.4.2.22, 2.4.2.8). Catalysed by hypoxanthine phosphoribosyltransferase: I6J59_08840; xanthine phosphoribosyltransferase: xpt (I6J59_12225).
- dGMP <=> dGDP. ATP + dGMP <=> ADP + dGDP (R02090, EC 2.7.4.8). Catalysed by guanylate kinase: gmk.
- Uracil => UMP. UMP + Diphosphate <=> Uracil + 5-Phospho-alpha-D-ribose 1-diphosphate (R00966, EC 2.4.2.9). Catalysed by uracil phosphoribosyltransferase: upp (I6J59_14245).
- UMP => Uridine. UMP + H2O <=> Uridine + Orthophosphate (R00963, EC 3.1.3.5). Catalysed by 5'-nucleotidase / UDP-sugar diphosphatase: I6J59_17720.
- Uridine => UMP. ATP + Uridine <=> ADP + UMP (R00964, EC 2.7.1.48). Catalysed by uridine kinase: I6J59_07515.
- Uridine => UMP. GTP + Uridine <=> GDP + UMP (R00968, EC 2.7.1.48). Catalysed by uridine kinase: I6J59_07515.
- Uridine <=> Uracil. Uridine + Orthophosphate <=> Uracil + alpha-D-Ribose 1-phosphate (R01876, EC 2.4.2.3). Catalysed by uridine phosphorylase: I6J59_05940.
- CMP => Cytidine. CMP + H2O <=> Cytidine + Orthophosphate (R00511, EC 3.1.3.5). Catalysed by 5'-nucleotidase / UDP-sugar diphosphatase: I6J59_17720.
- Cytidine => CMP. ATP + Cytidine <=> ADP + CMP (R00513, EC 2.7.1.48). Catalysed by uridine kinase: I6J59_07515.
- CMP <=> CDP. ATP + CMP <=> ADP + CDP (R00512, EC 2.7.4.25). Catalysed by CMP/dCMP kinase: I6J59_16590.
- Cytidine => CMP. GTP + Cytidine <=> GDP + CMP (R00517, EC 2.7.1.48). Catalysed by uridine kinase: I6J59_07515.
- Cytidine => Uridine. Cytidine + H2O <=> Uridine + Ammonia (R01878, EC 3.5.4.5). Catalysed by cytidine deaminase: cdd (I6J59_07330).
- dCMP => dUMP. dCMP + H2O <=> dUMP + Ammonia (R01663, EC 3.5.4.12). Catalysed by dCMP deaminase: I6J59_02560.
- dUMP => Deoxyuridine. dUMP + H2O <=> Deoxyuridine + Orthophosphate (R02102, EC 3.1.3.5). Catalysed by 5'-nucleotidase / UDP-sugar diphosphatase: I6J59_17720.
- dCMP => Deoxycytidine. dCMP + H2O <=> Deoxycytidine + Orthophosphate (R01664, EC 3.1.3.5). Catalysed by 5'-nucleotidase / UDP-sugar diphosphatase: I6J59_17720.
- dCMP <=> dCDP. ATP + dCMP <=> ADP + dCDP (R01665, EC 2.7.4.25). Catalysed by CMP/dCMP kinase: I6J59_16590.
- Deoxycytidine => Deoxyuridine. Deoxycytidine + H2O <=> Deoxyuridine + Ammonia (R02485, EC 3.5.4.5). Catalysed by cytidine deaminase: cdd.
- dTMP => Thymidine. dTMP + H2O <=> Thymidine + Orthophosphate (R01569, EC 3.1.3.5). Catalysed by 5'-nucleotidase / UDP-sugar diphosphatase: I6J59_17720.
- dTTP => dTMP. dTTP + H2O <=> dTMP + Diphosphate (R11323, EC 3.6.1.-). Catalysed by nucleoside triphosphate pyrophosphatase: maf (I6J59_12165).
- Adenosine <=> Adenine. Adenosine + Orthophosphate <=> Adenine + alpha-D-Ribose 1-phosphate (R01561, EC 2.4.2.1). Catalysed by purine-nucleoside phosphorylase: I6J59_18755; purine-nucleoside/S-methyl-5'-thioadenosine phosphorylase / adenosine deaminase: pgeF.
- Xanthine => Xanthosine 5'-phosphate. Xanthosine 5'-phosphate + Diphosphate <=> Xanthine + 5-Phospho-alpha-D-ribose 1-diphosphate (R02142, EC 2.4.2.22, 2.4.2.8). Catalysed by hypoxanthine phosphoribosyltransferase: I6J59_08840; xanthine phosphoribosyltransferase: xpt.
- Xanthosine 5'-phosphate => Xanthosine. Xanthosine 5'-phosphate + H2O <=> Xanthosine + Orthophosphate (R02719, EC 3.1.3.5). Catalysed by 5'-nucleotidase / UDP-sugar diphosphatase: I6J59_17720.
- Xanthosine <=> Xanthine. Xanthosine + Orthophosphate <=> Xanthine + alpha-D-Ribose 1-phosphate (R02297, EC 2.4.2.1). Catalysed by purine-nucleoside phosphorylase: I6J59_18755.
- ATP => dATP. ATP + Formate <=> dATP + CO2 + H2O (R11634, EC 1.1.98.6). Catalysed by ribonucleoside-triphosphate reductase (formate): I6J59_04645.
- GTP => dGTP. GTP + Formate <=> dGTP + CO2 + H2O (R11633, EC 1.1.98.6). Catalysed by ribonucleoside-triphosphate reductase (formate): I6J59_04645.
- UTP => UMP. UTP + H2O <=> UMP + Diphosphate (R00662, EC 3.6.1.-). Catalysed by nucleoside triphosphate pyrophosphatase: maf.
- UTP => dUTP. UTP + Formate <=> dUTP + CO2 + H2O (R11635, EC 1.1.98.6). Catalysed by ribonucleoside-triphosphate reductase (formate): I6J59_04645.
- CTP => CMP. CTP + H2O <=> CMP + Diphosphate (R00515, EC 3.6.1.-). Catalysed by nucleoside triphosphate pyrophosphatase: maf.
- CTP => dCTP. CTP + Formate <=> dCTP + CO2 + H2O (R11636, EC 1.1.98.6). Catalysed by ribonucleoside-triphosphate reductase (formate): I6J59_04645.
- XTP => Xanthosine 5'-phosphate. XTP + H2O <=> Xanthosine 5'-phosphate + Diphosphate (R02720, EC 3.6.1.66). Catalysed by XTP/dITP diphosphohydrolase: I6J59_01800.
- dITP => 2'-Deoxyinosine 5'-phosphate. dITP + H2O <=> 2'-Deoxyinosine 5'-phosphate + Diphosphate (R03531, EC 3.6.1.66). Catalysed by XTP/dITP diphosphohydrolase: I6J59_01800.
- 2'-Deoxyinosine 5'-phosphate => Deoxyinosine. 2'-Deoxyinosine 5'-phosphate + H2O <=> Deoxyinosine + Orthophosphate (R12958, EC 3.1.3.5). Catalysed by 5'-nucleotidase / UDP-sugar diphosphatase: I6J59_17720.
- Deoxyinosine <=> Hypoxanthine. Deoxyinosine + Orthophosphate <=> Hypoxanthine + 2-Deoxy-D-ribose 1-phosphate (R02748, EC 2.4.2.1). Catalysed by purine-nucleoside phosphorylase: I6J59_18755.
- dAMP <=> dADP. ATP + dAMP <=> ADP + dADP (R01547, EC 2.7.4.3). Catalysed by adenylate kinase: I6J59_11585.
- dAMP => Deoxyadenosine. dAMP + H2O <=> Deoxyadenosine + Orthophosphate (R02088, EC 3.1.3.5). Catalysed by 5'-nucleotidase / UDP-sugar diphosphatase: I6J59_17720.
- Deoxyadenosine <=> Adenine. Deoxyadenosine + Orthophosphate <=> Adenine + 2-Deoxy-D-ribose 1-phosphate (R02557, EC 2.4.2.1). Catalysed by purine-nucleoside phosphorylase: I6J59_18755.
